One subsystem of KBase model GCF_000012465.1, a genome-scale metabolic model of Prochlorococcus marinus str. NATL2A: 9 reactions and 8 genes.
The model file names no subsystems; reactions are grouped by the subsystem or pathway that their identifiers have in BiGG, VMH, KEGG or MetaCyc, so a group may be only a fragment of its pathway.

1. L-Aspartic acid:oxygen oxidoreductase (deaminating), EC 1.4.3.16, 1.4.3.2
   H2O + O2 + L-Aspartate => NH3 + H2O2 + Oxaloacetate  (cytosol)
   Genes: PMN2A_RS00730

2. L-Aspartate:2-oxoglutarate aminotransferase, EC 2.6.1.1
   2-Oxoglutarate + L-Aspartate <=> L-Glutamate + Oxaloacetate  (cytosol)
   Genes: PMN2A_RS03480

3. L-glutamine:D-fructose-6-phosphate isomerase (deaminating), EC 2.6.1.16
   L-Glutamine + D-fructose-6-phosphate <=> L-Glutamate + D-Glucosamine phosphate  (cytosol)
   Genes: PMN2A_RS09185

4. L-Glutamate:ammonia ligase (ADP-forming), EC 6.3.1.2
   ATP + NH3 + L-Glutamate => ADP + Phosphate + L-Glutamine + H+  (cytosol)
   Genes: PMN2A_RS03660

5. L-Glutamine amidohydrolase, EC 3.5.1.2, 3.5.1.38, 6.3.5.4
   H2O + L-Glutamine => NH3 + L-Glutamate  (cytosol)
   Genes: PMN2A_RS08120

6. L-aspartate:L-glutamine amido-ligase (AMP-forming), EC 6.3.5.4
   H2O + ATP + L-Aspartate + L-Glutamine => PPi + AMP + L-Glutamate + 2 H+ + L-Asparagine  (cytosol)

7. L-Alanine:glyoxylate aminotransferase, EC 2.6.1.44
   L-Alanine + Glyoxalate <=> Pyruvate + Glycine  (cytosol)
   Genes: PMN2A_RS03665

8. L-Citrulline:L-aspartate ligase (AMP-forming), EC 6.3.4.5
   ATP + L-Aspartate + Citrulline <=> PPi + AMP + 2 H+ + L-Argininosuccinate  (cytosol)
   Genes: PMN2A_RS09880

9. 2-(Nomega-L-arginino)succinate arginine-lyase (fumarate-forming), EC 4.3.2.1
   L-Argininosuccinate <=> L-Arginine + Fumarate  (cytosol)
   Genes: PMN2A_RS00070

Genes: PMN2A_RS00730, PMN2A_RS00070, PMN2A_RS03665, PMN2A_RS09185, PMN2A_RS03660, PMN2A_RS08120, PMN2A_RS03480, PMN2A_RS09880

Subsystem: Alanine, aspartate and glutamate metabolism